Central Metabolism in Ochrobactrum anthropi ATCC 49188
Subsystem of EMBL GEMs Ochrobactrum anthropi ATCC 49188, a genome-scale metabolic model of Ochrobactrum anthropi ATCC 49188. It holds 5 reactions and 9 genes.
The model file names no subsystems; reactions are grouped by the subsystem or pathway that their identifiers have in BiGG, VMH, KEGG or MetaCyc, so a group may be only a fragment of its pathway.

reaction | equation | compartment | EC | gene rule | PMID
G3PD: Glycerol-3-phosphate dehydrogenase (FAD) | FAD + Glycerol 3-phosphate => Dihydroxyacetone phosphate + FADH2 | cytosol | 1.1.99.5 | WP_011982653.1 or WP_012092291.1 or WP_086000498.1 | -
INS2D: Inositol 2-dehydrogenase | Myo-Inositol + NAD+ => H+ + NADH + 2-Inosose | cytosol | 1.1.1.18 | WP_012091618.1 or IR196_RS02920 [WP_012092947_1] or WP_012093194.1 | -
OCOAT1: 3-oxoacid CoA-transferase (Succinyl-CoA: acetoacetate) | Acetoacetate + Succinyl-CoA => Acetoacetyl-CoA + Succinate | cytosol | 2.8.3.5 | WP_012091084.1 | -
PPDK: Pyruvate,phosphate dikinase. | ATP + Phosphate + Pyruvate => AMP + H+ + Phosphoenolpyruvate + Diphosphate | cytosol | 2.7.9.1 | WP_012090941.1 | -
RBPC: Ribulose-bisphosphate carboxylase | CO2 + H2O + D-Ribulose 1,5-bisphosphate => 2 3-Phospho-D-glycerate + 2 H+ | cytosol | 4.1.1.39 | WP_011982781.1 | -

Genes: WP_011982653.1, WP_012092291.1, WP_086000498.1, WP_012091618.1, IR196_RS02920, WP_012093194.1, WP_012091084.1, WP_012090941.1, WP_011982781.1